Dialister_succinatiphilus (ChildrenGutMicrobialGEMs): Tryptophan metabolism
Organism: Dialister succinatiphilus
4 reactions.

reaction | equation | compartment | EC | gene rule | PMID
rxn00473: L-Tryotophan indole-lyase (deaminating) | H2O + L-Tryptophan → NH3 + Pyruvate + indol | cyrosol | 4.1.99.1 | unknown gene | -
rxn01327: Anthranilate,tetrahydrobiopterin:oxygen oxidoreductase | O2 + Anthranilate + Tetrahydrobiopterin → H2O + Dihydrobiopterin + 3-Hydroxyanthranilate | cyrosol | 1.14.16.3 | unknown gene | -
rxn01927: 3-Hydroxyanthranilate:oxygen 3,4-oxidoreductase (decyclizing) | O2 + 3-Hydroxyanthranilate → H+ + 2-Amino-3-carboxymuconate semialdehyde | cyrosol | 1.13.11.6 | unknown gene | -
rxn02989 | 2-Amino-3-carboxymuconate semialdehyde → H2O + Quinolinate | cyrosol | - | unknown gene | -